Galactose metabolism in Eubacterium siraeum 70/3
Subsystem of Path2Models BMID000000142349, a genome-scale metabolic model of Eubacterium siraeum 70/3. It holds 19 reactions and 13 genes.
The model assigns no subsystems; reactions are grouped by the KEGG pathway of their KEGG reaction, so a group may be only a fragment of its pathway. Arrows are two-way because the pipeline did not curate directions.

1. alpha-D-Glucose 1-phosphate 1,6-phosphomutase (MNXR34277_i), EC 5.4.2.10, 5.4.2.2, 5.4.2.5, 5.4.2.6, 5.4.2.8
   alpha-D-glucose 6-phosphate(2-) <-> alpha-D-glucose 1-phosphate(2-)  (intracellular)
   Genes: EUS_21740

2. UTP:alpha-D-glucose-1-phosphate uridylyltransferase (MNXR37123_i), EC 2.7.7.9
   H(+) + diphosphate(3-) + UDP-D-glucose(2-) <-> H(+) + UTP (3-) + alpha-D-glucose 1-phosphate(2-)  (intracellular)
   Genes: EUS_23150

3. UTP:D-Tagatose 6-phosphate 1-phosphotransferase (MNXR59464_i), EC 2.7.1.11
   2 H(+) + D-tagatose 1,6-bisphosphate + UDP <-> UTP (3-) + D-tagatofuranose 6-phosphate(2-)  (intracellular)
   Genes: EUS_13930 or EUS_19180 or EUS_26270

4. ATP:D-tagatose-6-phosphate 1-phosphotransferase (MNXR4173_i), EC 2.7.1.11, 2.7.1.144, 2.7.1.145, 2.7.1.56
   H(+) + D-tagatose 1,6-bisphosphate + ADP <-> ATP + D-tagatofuranose 6-phosphate(2-)  (intracellular)
   Genes: EUS_13930 or EUS_19180 or EUS_26270

5. CTP:D-Tagatose 6-phosphate 1-phosphotransferase (MNXR59463_i), EC 2.7.1.11
   2 H(+) + D-tagatose 1,6-bisphosphate + CDP <-> CTP(3-) + D-tagatofuranose 6-phosphate(2-)  (intracellular)
   Genes: EUS_13930 or EUS_19180 or EUS_26270

6. ITP:D-Tagatose 6-phosphate 1-phosphotransferase (MNXR59465_i), EC 2.7.1.11
   2 H(+) + D-tagatose 1,6-bisphosphate + IDP <-> ITP(3-) + D-tagatofuranose 6-phosphate(2-)  (intracellular)
   Genes: EUS_13930 or EUS_19180 or EUS_26270

7. ATP:alpha-D-glucose 6-phosphotransferase (MNXR14890_i), EC 2.7.1.1, 2.7.1.2
   H(+) + alpha-D-glucose 6-phosphate(2-) + ADP <-> ATP + alpha-D-glucose  (intracellular)
   Genes: EUS_13730 or EUS_19230

8. alpha-D-Glucose 6-phosphate phosphohydrolase (MNXR14892_i), EC 3.1.3.9
   H2O + alpha-D-glucose 6-phosphate(2-) <-> phosphate + alpha-D-glucose  (intracellular)
   Genes: EUS_13730 or EUS_19230

9. Raffinose galactohydrolase (MNXR32322_i), EC 3.2.1.22
   H2O + raffinose <-> sucrose + D-galactopyranose  (intracellular)
   Genes: EUS_15060 or EUS_25050 or EUS_25330

10. R03634 (MNXR35877_i), EC 3.2.1.22
   raffinose + D-galactopyranose <-> stachyose + H2O  (intracellular)
   Genes: EUS_15060 or EUS_25050 or EUS_25330

11. R05549 (MNXR59878_i), EC 3.2.1.22
   melibiose + D-galactopyranose <-> manninotriose + H2O  (intracellular)
   Genes: EUS_15060 or EUS_25050 or EUS_25330

12. Galactosylglycerol galactohydrolase (MNXR31560_i), EC 3.2.1.22
   H2O + 3-beta-D-galactosyl-sn-glycerol <-> alditol + D-galactopyranose  (intracellular)
   Genes: EUS_15060 or EUS_25050 or EUS_25330

13. Epimelibiose galactohydrolase (MNXR31168_i), EC 3.2.1.22
   H2O + Epimelibiose <-> D-mannopyranose + D-galactopyranose  (intracellular)
   Genes: EUS_15060 or EUS_25050 or EUS_25330

14. Melibiitol galactohydrolase (MNXR55703_i), EC 3.2.1.22
   H2O + 1-O-β-D-glucopyranosyl-D-mannitol <-> D-glucitol + D-galactopyranose  (intracellular)
   Genes: EUS_15060 or EUS_25050 or EUS_25330

15. 3-O-alpha-D-Galactosyl-1D-myo-inositol galactohydrolase (MNXR31508_i), EC 3.2.1.22
   H2O + alpha-D-galactosyl-(1->3)-1D-myo-inositol <-> myo-inositol + D-galactopyranose  (intracellular)
   Genes: EUS_15060 or EUS_25050 or EUS_25330

16. ATP:D-galactose 1-phosphotransferase (MNXR32659_i), EC 2.7.1.6
   H(+) + alpha-D-galactose 1-phosphate(2-) + ADP <-> ATP + D-galactopyranose  (intracellular)
   Genes: EUS_21880

17. Galactan galactohydrolase (MNXR59222_i), EC 3.2.1.23
   H2O + galactan <-> galactan + D-galactopyranose  (intracellular)
   Genes: EUS_13580

18. melibiose galactohydrolase (MNXR31035_i), EC 3.2.1.20, 3.2.1.22
   melibiose + H2O <-> D-glucopyranose + D-galactopyranose  (intracellular)
   Genes: EUS_15060 or EUS_25050 or EUS_25330

19. UDP-glucose 4-epimerase (MNXR55998_i), EC 5.1.3.2
   UDP-D-glucose(2-) <-> UDP-alpha-D-galactose  (intracellular)
   Genes: EUS_15090